De Novo Triacylglycerol Biosynthesis TG(14:0/22:1(13Z)/20:4(8Z,11Z,14Z,17Z)) (SMP0151194)

Organism: Bos taurus
Category: Metabolite Pathway / Metabolic
Propagated by homology from SMP0016568

Summary:
A triglyceride (TG, triacylglycerol, TAG, or triacylglyceride) is an ester derived from glycerol and three fatty acids. Triglycerides are the main constituents of body fat in humans and other animals, as well as vegetable fat. They are also present in the blood to enable the bidirectional transference of adipose fat and blood glucose from the liver, and are a major component of human skin oils. (Wikipedia) De novo biosynthesis of triglycerides is also known as the phosphatidic acid pathway, and it is mainly associated with the liver and adipose tissue. All membrane-localized enzymes are coloured dark green in the image. First, dihydroxyacetone phosphate (or glycerone phosphate) from glycolysis is used by the cytosolic enzyme glycerol-3-phosphate dehydrogenase [NAD(+)] to synthesize sn-glycerol 3-phosphate. Second, the mitochondrial outer membrane enzyme glycerol-3-phosphate acyltransferase esterifies an acyl-group to the sn-1 position of sn-glycerol 3-phosphate to form 1-acyl-sn-glycerol 3-phosphate (lysophosphatidic acid or LPA). The next three steps are localized to the endoplasmic reticulum membrane. The enzyme 1-acyl-sn-glycerol-3-phosphate acyltransferase converts LPA into phosphatidic acid (1,2-diacyl-sn-glycerol 3-phosphate) by esterifying an acyl-group to the sn-2 position of the glycerol backbone. Next, magnesium-dependent phosphatidate phosphatase catalyzes the conversion of phosphatidic acid into diacylglycerol. Last, the enzyme diacylglycerol O-acyltransferase synthesizes triacylglycerol from diacylglycerol and a fatty acyl-CoA.

Reactions among these elements:
1. Dihydroxyacetone phosphate + NADH => Glycerol 3-phosphate + NAD; enzyme: Glycerol-3-phosphate dehydrogenase [NAD(+)], cytoplasmic (GPD1)
2. Tetradecanoyl-CoA  + Glycerol 3-phosphate => Coenzyme A + LysoPA(14:0/0:0); enzyme: Glycerol-3-phosphate acyltransferase (GNPAT), glycerol-3-phosphate acyltransferase
3. LysoPA(14:0/0:0) + Erucoyl-CoA => Coenzyme A + PA(14:0/22:1(13Z)); enzyme: 1-Acyl-sn-glycerol-3-phosphate acyltransferase (AGPAT1)
4. PA(14:0/22:1(13Z)) + Water => DG(14:0/22:1(13Z)/0:0) + Phosphate; enzyme: Phosphatidate phosphatase
5. DG(14:0/22:1(13Z)/0:0) + Eicosatetraenoyl-CoA => TG(14:0/22:1(13Z)/20:4(8Z,11Z,14Z,17Z)) + Coenzyme A; enzyme: Diacylglycerol O-acyltransferase

Proteins:
Glycerol-3-phosphate dehydrogenase [NAD(+)], cytoplasmic (GPD1, Q5EA88)

Metabolites:
Coenzyme A; DG(14:0/22:1(13Z)/0:0); Dihydroxyacetone phosphate; Eicosatetraenoyl-CoA; Erucoyl-CoA; Glycerol 3-phosphate; Hydrogen Ion; LysoPA(14:0/0:0); NAD; NADH; PA(14:0/22:1(13Z)); Phosphate; Tetradecanoyl-CoA ; TG(14:0/22:1(13Z)/20:4(8Z,11Z,14Z,17Z)); Water

References:
PMID 16305752, PMID 16276094, PMID 11860120, PMID 19393038, PMID 11827942, PMID 12077321